N-glycan degradation in Acinetobacter calcoaceticus ANC 3811
Subsystem of AGORA2 Acinetobacter calcoaceticus ANC 3811, a genome-scale metabolic model of Acinetobacter calcoaceticus ANC 3811, version 2.01. It holds 4 reactions and 4 genes.

- CMP-N-acetyl-beta-neuraminate(2-) + alpha-N-acetylneuraminosyl-(2->3)-beta-D-galactosyl-(1->4)-beta-D-glucosylceramide(1-) ⇌ CMP + GD3 + H+ in the cytosol. CMP-N-acetylneuraminate:alpha-N-acetylneuraminyl-2,3-beta-D-galactoside alpha-2,8-N-acetylneuraminyltransferase, encoded by F935_RS00340.
- alpha-N-Acetylneuraminyl-2,3-beta-D-galactosyl-R + CMP-N-acetyl-beta-neuraminate(2-) ⇌ alpha-N-Acetylneuraminyl-2,8-alpha-N-acetylneuraminyl-2,3-beta-D- galactosyl-R + CMP + H+ in the cytosol. CMP-N-acetylneuraminate:alpha-N-acetylneuraminyl-2,3-beta-D-galactoside alpha-2,8-N-acetylneuraminyltransferase, encoded by F935_RS00340.
- D-galactopyranose 1-phosphate + H2O ⇌ L-Galactose + phosphate in the cytosol. beta-L-galactose-1-phosphate phosphohydrolase, encoded by WP_016139091.1.
- D-Galactosyl-1,4-beta-D-glucosyl-R + UDP-D-galactose(2-) ⇌ D-Galactosyl-1,3-beta-D-galactosyl-1,4-beta-D-glucosyl-R + H+ + UDP in the cytosol. UDP-alpha-D-galactose:D-galactosyl-(1->4)-beta-D-glucosyl-R 3-beta-galactosyltransferase, encoded by WP_035366112.1 or F935_RS06810.

Genes: F935_RS00340, WP_016139091.1, WP_035366112.1, F935_RS06810